iCce806 (desmondlun/MOST): Sulfur Metabolism
Organism: an organism or community that the file does not name
10 reactions and 10 genes.

1. ATP_adenylyltransferase (r_ATPATF1), EC 2.7.7.53
   ADP + ATP + H+ -> P1 P4 Bis5 adenosyl tetraphosphate + Phosphate  (cytosol)
   Genes: cce_4376

2. serine O acetyltransferase (r_SERAT), EC 2.3.1.30
   Acetyl CoA + L Serine <-> O Acetyl L serine + Coenzyme A  (cytosol)
   Genes: (cce_3879) or (cce_0553)

3. cysteine_synthase (r_CYSS), EC 4.2.99.8
   O Acetyl L serine + Hydrogen sulfide -> Acetate + L Cysteine  (cytosol)
   Genes: (cce_0210) or (cce_1473)

4. adenylyl sulfate kinase (r_ADSK), EC 2.7.1.25
   Adenosine 5 phosphosulfate + ATP -> ADP + H+ + 3 Phosphoadenylyl sulfate  (cytosol)
   Genes: cce_3972

5. phosphoadenylyl sulfate reductase thioredoxin (r_PAPSR)
   3 Phosphoadenylyl sulfate + Reduced thioredoxin -> 2 H+ + Adenosine 3 5 bisphosphate + Sulfite + Oxidized thioredoxin  (cytosol)
   Genes: cce_0258

6. 3 5 bisphosphate nucleotidase (r_BPNT), EC 3.1.3.7
   H2O + Adenosine 3 5 bisphosphate -> AMP + Phosphate  (cytosol)
   Genes: cce_4423

7. ferredoxin sulfite reductase (r_FDSULR), EC 1.8.7.1
   6 ferredoxin reduced form 2Fe 2S type + 7 H+ + Sulfite -> 6 ferredoxin oxidixed form 2Fe 2S type + 3 H2O + Hydrogen sulfide  (cytosol)
   Genes: cce_3180

8. 3 Phospho 5 adenylyl sulfate 3 phosphohydrolase (r_PASP), EC 3.1.3.7
   H2O + 3 Phosphoadenylyl sulfate -> Adenosine 5 phosphosulfate + Phosphate  (cytosol)
   Genes: cce_4423

9. APS ATP adenylyltransferase (r_ATPATF4), EC 2.7.7.53
   Adenosine 5 phosphosulfate + ATP -> P1 P4 Bis5 adenosyl tetraphosphate + Sulfate  (cytosol)
   Genes: cce_4376

10. sulfate_adenylyltransferase (r_SADT1), EC 2.7.7.4
   ATP + H+ + Sulfate -> Adenosine 5 phosphosulfate + Diphosphate  (cytosol)
   Genes: cce_4658